One subsystem of Mada106 (Talon-Jost/SynCom), a genome-scale metabolic model of an organism or community that the file does not name: 6 reactions and 2 genes.

- H2O + Dodecanoyl-ACP → H+ + ACP + ddca in the cytosol. Dodecanoyl-[acyl-carrier-protein] hydrolase (EC 3.1.2.21), encoded by gnl_DSMZ_unitig_0_quiver_consensus_2883612_2885765 or gnl_DSMZ_unitig_0_quiver_consensus_2921462_2923654. KEGG R04014; MetaNetX MNXR108591.
- H2O + Decanoyl-ACP → H+ + ACP + Decanoate in the cytosol. fatty-acyl-ACP hydrolase (EC 3.1.2.14), no gene assigned. KEGG R08158; MetaNetX MNXR111735.
- H2O + Myristoyl-ACP → H+ + ACP + Myristic acid in the cytosol. fatty-acyl-ACP hydrolase (EC 3.1.2.14), no gene assigned. KEGG R08159; MetaNetX MNXR111736.
- H2O + Octanoyl-ACP → H+ + ACP + octanoate in the cytosol. fatty-acyl-ACP hydrolase (EC 3.1.2.14), no gene assigned. KEGG R08157; MetaNetX MNXR111734.
- H2O + Octadecanoyl-ACP → H+ + ACP + ocdca in the cytosol. fatty-acyl-ACP hydrolase (EC 3.1.2.14), no gene assigned.
- H2O + Stearoyl-[acyl-carrier protein] → H+ + ACP + ocdca in the cytosol. RXN-9548 (EC 3.1.2.14), no gene assigned.

Subsystem: mycobacterial sulfolipid biosynthesis